# Biosynthesis of secondary metabolites - Sporomusa ovata (part 2 of 2)
KEGG pathway sova01110
Organism: Sporomusa ovata (Prokaryotes > Bacteria > other Bacillota > Sporomusa)
Genes are placed on KEGG's reference pathway by orthology. The organism may not use every step.
Only part of this genome's gene assignments is listed here.

Further reactions
- Anthraniloyl-CoA <=> 2-Methylquinolin-4-ol. Anthraniloyl-CoA + 2 Malonyl-CoA <=> 2-Methylquinolin-4-ol + 3 CO2 + 3 CoA (R12049, EC 2.3.1.-). Catalysed by acyl carrier protein: acpP (SOV_17690).
- Indoleglycerol phosphate <=> Indole. Indoleglycerol phosphate <=> Indole + D-Glyceraldehyde 3-phosphate (R02340, EC 4.2.1.20). Catalysed by tryptophan synthase alpha chain: trpA; tryptophan synthase beta chain: trpB_1; tryptophan synthase beta chain: trpB_2.
- L-Methionine <=> S-Adenosyl-L-methionine. Orthophosphate + Diphosphate + S-Adenosyl-L-methionine <=> ATP + L-Methionine + H2O (R00177, EC 2.5.1.6). Catalysed by S-adenosylmethionine synthetase: metK (SOV_26930).
- Acetyl-CoA + Oxaloacetate <=> Citrate. Citrate + CoA <=> Acetyl-CoA + H2O + Oxaloacetate (R00351, EC 2.3.3.5). Catalysed by 2-methylcitrate synthase: citZ (SOV_06040).
- Citrate <=> cis-Aconitate. Citrate <=> cis-Aconitate + H2O (R01325, EC 4.2.1.3). Catalysed by aconitate hydratase A / 2-methylisocitrate dehydratase: hacA (SOV_06030).
- cis-Aconitate <=> Isocitrate. Isocitrate <=> cis-Aconitate + H2O (R01900, EC 4.2.1.3). Catalysed by aconitate hydratase A / 2-methylisocitrate dehydratase: hacA.
- L-Ornithine <=> D-Ornithine (R00672, EC 5.1.1.12). Catalysed by ornithine racemase: SOV_06970.
- L-Arogenate <=> L-Phenylalanine. L-Arogenate <=> L-Phenylalanine + H2O + CO2 (R00691, EC 4.2.1.51). Catalysed by prephenate dehydratase: pheA.
- trans,trans-Farnesyl diphosphate <=> di-trans,poly-cis-Undecaprenyl diphosphate. trans,trans-Farnesyl diphosphate + 8 Isopentenyl diphosphate <=> di-trans,poly-cis-Undecaprenyl diphosphate + 8 Diphosphate (R06447, EC 2.5.1.31). Catalysed by undecaprenyl diphosphate synthase: uppS (SOV_18740).
- Acyl-carrier protein + Malonyl-CoA <=> Malonyl-[acyl-carrier protein]. Malonyl-CoA + Acyl-carrier protein <=> CoA + Malonyl-[acyl-carrier protein] (R01626, EC 2.3.1.39). Catalysed by [acyl-carrier-protein] S-malonyltransferase: fabD (SOV_17670).
- Acetyl-CoA <=> Malonyl-CoA. ATP + Acetyl-CoA + HCO3- <=> ADP + Orthophosphate + Malonyl-CoA (R00742, EC 6.4.1.2). Catalysed by acetyl-CoA carboxylase, biotin carboxylase subunit: accC_1 (SOV_02280), accC_2 (SOV_45070); acetyl-CoA carboxylase biotin carboxyl carrier protein: accB (SOV_45080).
- Malonyl-CoA <=> Dodecanoyl-[acyl-carrier protein]. Malonyl-CoA + Acetyl-CoA <=> Dodecanoyl-[acyl-carrier protein] (R11671). Catalysed by 3-oxoacyl-[acyl-carrier protein] reductase: fabG (SOV_17680); [acyl-carrier-protein] S-malonyltransferase: fabD.
- L-Aspartate <=> Oxaloacetate. L-Aspartate + 2-Oxoglutarate <=> Oxaloacetate + L-Glutamate (R00355, EC 2.6.1.1). Catalysed by aspartate aminotransferase: aspC.
- Oxaloacetate <=> Phosphoenolpyruvate. ATP + Oxaloacetate <=> ADP + Phosphoenolpyruvate + CO2 (R00341, EC 4.1.1.49). Catalysed by phosphoenolpyruvate carboxykinase (ATP): pckA (SOV_29080).
- Phosphoenolpyruvate + Glycerone <=> Pyruvate + Glycerone phosphate (R01012, EC 2.7.1.121). Catalysed by phosphoenolpyruvate---glycerone phosphotransferase subunit DhaK: dhaK (SOV_52710).
- Pyruvate <=> Phosphoenolpyruvate. ATP + Pyruvate <=> ADP + Phosphoenolpyruvate (R00200, EC 2.7.1.40). Catalysed by pyruvate kinase: pyk_1 (SOV_24220).
- Pyruvate <=> Acetyl-CoA. Pyruvate + CoA + NAD+ <=> Acetyl-CoA + CO2 + NADH + H+ (R00209, EC 1.2.1.104). Catalysed by dihydrolipoyl dehydrogenase: lpd, pdhD; pyruvate dehydrogenase E2 component (dihydrolipoyllysine-residue acetyltransferase): pdhC (SOV_28550).
- Pyruvate <=> Acetyl-CoA. 2 Reduced ferredoxin + Acetyl-CoA + CO2 + 2 H+ <=> 2 Oxidized ferredoxin + Pyruvate + CoA (R01196, EC 1.2.7.1, 1.2.7.11). Catalysed by 2-oxoglutarate/2-oxoacid ferredoxin oxidoreductase subunit alpha: korA_1 (SOV_02600), korA_2 (SOV_11000), padG (SOV_14100); 2-oxoglutarate/2-oxoacid ferredoxin oxidoreductase subunit beta: korB_1 (SOV_02610), korB_2 (SOV_11010), korB_3 (SOV_14110); pyruvate-ferredoxin/flavodoxin oxidoreductase: nifJ_1 (SOV_12620), nifJ_2 (SOV_51720).
- 4-Coumarate <=> 4-Hydroxystyrene. 4-Coumarate <=> 4-Hydroxystyrene + CO2 (R02952, EC 4.1.1.102). Catalysed by flavin prenyltransferase: pad1.
- (S)-4-Hydroxymandelate <=> 4-Hydroxyphenylglyoxylate. (S)-4-Hydroxymandelate + Oxygen <=> 4-Hydroxyphenylglyoxylate + Hydrogen peroxide (R06633, EC 1.1.3.46). Catalysed by 4-hydroxymandelate oxidase: lldD_2 (SOV_39240).
- L-Tyrosine <=> 3-(4-Hydroxyphenyl)pyruvate. L-Tyrosine + 2-Oxoglutarate <=> 3-(4-Hydroxyphenyl)pyruvate + L-Glutamate (R00734, EC 2.6.1.1, 2.6.1.9). Catalysed by histidinol-phosphate aminotransferase: hisC2, SOV_43330; aspartate aminotransferase: aspC.
- Dimethylallyl diphosphate <=> tRNA containing 6-isopentenyladenosine. Dimethylallyl diphosphate + tRNA adenine <=> Diphosphate + tRNA containing 6-isopentenyladenosine (R01122, EC 2.5.1.75). Catalysed by tRNA dimethylallyltransferase: miaA (SOV_27630).
- Dimethylallyl diphosphate <=> 1-Hydroxy-2-methyl-2-butenyl 4-diphosphate. Dimethylallyl diphosphate + 2 Oxidized ferredoxin + H2O <=> 1-Hydroxy-2-methyl-2-butenyl 4-diphosphate + 2 Reduced ferredoxin + 2 H+ (R08210, EC 1.17.7.4). Catalysed by 4-hydroxy-3-methylbut-2-en-1-yl diphosphate reductase: SOV_24650.
- Chorismate <=> 3-[(1-Carboxyvinyl)oxy]benzoate. Chorismate <=> 3-[(1-Carboxyvinyl)oxy]benzoate + H2O (R10666, EC 4.2.1.151). Catalysed by chorismate dehydratase: mqnA (SOV_06560).
- 3-[(1-Carboxyvinyl)oxy]benzoate <=> 6-Amino-6-deoxyfutalosine. S-Adenosyl-L-methionine + 3-[(1-Carboxyvinyl)oxy]benzoate + H2O <=> 6-Amino-6-deoxyfutalosine + L-Methionine + HCO3- (R10667, EC 2.5.1.120). Catalysed by aminodeoxyfutalosine synthase: mqnE_2 (SOV_06570).
- Dehypoxanthine futalosine <=> Cyclic dehypoxanthine futalosine. Dehypoxanthine futalosine + S-Adenosyl-L-methionine <=> Cyclic dehypoxanthine futalosine + 5'-Deoxyadenosine + L-Methionine (R08588, EC 1.21.98.1). Catalysed by cyclic dehypoxanthinyl futalosine synthase: mqnE_1 (SOV_06550).
- 2,3-Dihydroxybenzoate <=> Enterochelin. 6 ATP + 3 2,3-Dihydroxybenzoate + 3 L-Serine <=> Enterochelin + 6 AMP + 6 Diphosphate (R07644, EC 6.3.2.14). Catalysed by 2,3-dihydroxybenzoate---[aryl-carrier protein] ligase: dhbE_2 (SOV_33800).
- Isochorismate <=> Salicylate. Isochorismate <=> Salicylate + Pyruvate (R06602, EC 4.2.99.21). Catalysed by salicylate synthetase: dhbE_1 (SOV_33790).
- (S)-2-Acetolactate <=> (R)-Acetoin. (S)-2-Acetolactate <=> (R)-Acetoin + CO2 (R02948, EC 4.1.1.5). Catalysed by acetolactate decarboxylase: aldB (SOV_30920).
- Diacetyl <=> (S)-Acetoin. Diacetyl + NADH + H+ <=> (S)-Acetoin + NAD+ (R09078, EC 1.1.1.304). Catalysed by meso-butanediol dehydrogenase / (S,S)-butanediol dehydrogenase / diacetyl reductase: budC (SOV_24300).
- 2-Oxoglutarate <=> Succinyl-CoA. 2 Reduced ferredoxin + Succinyl-CoA + CO2 + 2 H+ <=> 2 Oxidized ferredoxin + 2-Oxoglutarate + CoA (R01197, EC 1.2.7.11, 1.2.7.3). Catalysed by 2-oxoglutarate/2-oxoacid ferredoxin oxidoreductase subunit alpha: korA_1, korA_2, padG; 2-oxoglutarate/2-oxoacid ferredoxin oxidoreductase subunit beta: korB_1, korB_2, korB_3; 2-oxoglutarate ferredoxin oxidoreductase subunit delta: SOV_02590, SOV_10990, SOV_14130; 2-oxoglutarate ferredoxin oxidoreductase subunit gamma: porC_1 (SOV_02620), porC_2 (SOV_11020).
- 2-Oxoglutarate <=> Succinyl-CoA. 2-Oxoglutarate + CoA + NAD+ <=> Succinyl-CoA + CO2 + NADH + H+ (R08549, EC 1.2.1.105). Catalysed by dihydrolipoyl dehydrogenase: lpd, pdhD.
- L-Glutamate <=> 2-Oxoglutarate. 2 L-Glutamate + NADP+ <=> L-Glutamine + 2-Oxoglutarate + NADPH + H+ (R00114, EC 1.4.1.13). Catalysed by glutamate synthase (NADPH) large chain: gltA (SOV_52970).
- L-Glutamate <=> L-Glutamyl 5-phosphate. ATP + L-Glutamate <=> ADP + L-Glutamyl 5-phosphate (R00239, EC 2.7.2.11). Catalysed by glutamate 5-kinase: proB_1 (SOV_15010), proB_2 (SOV_32440).
- L-Glutamate <=> N-Acetyl-L-glutamate. Acetyl-CoA + L-Glutamate <=> CoA + N-Acetyl-L-glutamate (R00259, EC 2.3.1.1). Catalysed by amino-acid N-acetyltransferase: argA (SOV_23430); glutamate N-acetyltransferase / amino-acid N-acetyltransferase: argJ (SOV_05080); N-acetylglutamate synthase: ypeA (SOV_09260).
- N-Acetyl-L-glutamate <=> N-Acetyl-L-glutamate 5-phosphate. ATP + N-Acetyl-L-glutamate <=> ADP + N-Acetyl-L-glutamate 5-phosphate (R02649, EC 2.7.2.8). Catalysed by acetylglutamate kinase: argB (SOV_05090).
- Uroporphyrinogen I <=> Coproporphyrinogen I. Uroporphyrinogen I <=> Coproporphyrinogen I + 4 CO2 (R04972, EC 4.1.1.37). Catalysed by uroporphyrinogen decarboxylase: hemE_1, hemE_2, hemE_4, SOV_42910, hemE_5.
- Protoporphyrin <=> Magnesium protoporphyrin. ATP + Protoporphyrin + Magnesium cation + H2O <=> ADP + Orthophosphate + Magnesium protoporphyrin + 2 H+ (R03877, EC 6.6.1.1). Catalysed by magnesium chelatase subunit D: bchI_2 (SOV_25090), bchI_3 (SOV_25740); magnesium chelatase subunit I: bchI_1 (SOV_25080), bchI_4 (SOV_25750).
- 3-Phospho-D-glycerate <=> 3-Phospho-D-glyceroyl phosphate. ATP + 3-Phospho-D-glycerate <=> ADP + 3-Phospho-D-glyceroyl phosphate (R01512, EC 2.7.2.3). Catalysed by phosphoglycerate kinase: pgk (SOV_39070).
- 3-Phospho-D-glycerate <=> 3-Phosphonooxypyruvate. 3-Phospho-D-glycerate + NAD+ <=> 3-Phosphonooxypyruvate + NADH + H+ (R01513, EC 1.1.1.95). Catalysed by D-3-phosphoglycerate dehydrogenase / 2-oxoglutarate reductase: serA (SOV_02550).
- L-Serine <=> Pyruvate. L-Serine <=> Pyruvate + Ammonia (R00220, EC 4.3.1.17, 4.3.1.19). Catalysed by L-serine dehydratase: sdhB (SOV_15350), sdhA (SOV_15360); threonine dehydratase: tdcB_1 (SOV_43090), tdcB_2 (SOV_51730).
- L-Serine <=> O-Phospho-L-serine. O-Phospho-L-serine + H2O <=> L-Serine + Orthophosphate (R00582, EC 3.1.3.3). Catalysed by phosphoserine phosphatase: pspA (SOV_16430).
- O-Phospho-L-serine <=> 3-Phosphonooxypyruvate. O-Phospho-L-serine + 2-Oxoglutarate <=> 3-Phosphonooxypyruvate + L-Glutamate (R04173, EC 2.6.1.52). Catalysed by phosphoserine aminotransferase: serC (SOV_48280).
- L-Cystathionine <=> L-Homocysteine. L-Cystathionine + H2O <=> L-Homocysteine + Ammonia + Pyruvate (R01286, EC 4.4.1.13). Catalysed by cysteine-S-conjugate beta-lyase: patB_1 (SOV_08470), patB_2 (SOV_32520).
- L-Homocysteine <=> L-Methionine. 5-Methyltetrahydrofolate + L-Homocysteine <=> Tetrahydrofolate + L-Methionine (R00946, EC 2.1.1.13). Catalysed by 5-methyltetrahydrofolate--homocysteine methyltransferase: acsE_1 (SOV_13230), metH_9 (SOV_36510), acsE_4 (SOV_37820), acsE_5 (SOV_46820), acsE_6 (SOV_48350), metH_17 (SOV_53120).
- 2-(2'-Methylthio)ethylmalic acid <=> 3-(2'-Methylthio)ethylmalic acid (R08620, EC 4.2.1.170). Catalysed by 3-isopropylmalate/(R)-2-methylmalate dehydratase large subunit: dmdA_1, dmdA_2, dmdA_3, dmdA_4.
- 2-Oxo-5-methylthiopentanoic acid <=> Homomethionine. 2-Oxo-5-methylthiopentanoic acid + L-Amino acid <=> Homomethionine + 2-Oxo acid (R08622, EC 2.6.1.-). Catalysed by branched-chain amino acid aminotransferase: ilvK, ilvE_1, ilvE_2.
- D-Glycerate <=> 2-Phospho-D-glycerate. D-Glycerate + ATP <=> 2-Phospho-D-glycerate + ADP (R08572, EC 2.7.1.165). Catalysed by glycerate 2-kinase: glxK (SOV_32540).
- 2-Phospho-D-glycerate <=> Phosphoenolpyruvate. 2-Phospho-D-glycerate <=> Phosphoenolpyruvate + H2O (R00658, EC 4.2.1.11). Catalysed by enolase 1/2/3: eno (SOV_39040).
- 2-Phospho-D-glycerate <=> 3-Phospho-D-glycerate (R01518, EC 5.4.2.12). Catalysed by 2,3-bisphosphoglycerate-independent phosphoglycerate mutase: gpmI_2 (SOV_39050).
- Ammonia <=> L-Glutamine. L-Glutamine + H2O <=> L-Glutamate + Ammonia (R00256, EC 6.3.5.5). Catalysed by carbamoyl-phosphate synthase large subunit: carB; carbamoyl-phosphate synthase small subunit: carA.
- L-Proline <=> (S)-1-Pyrroline-5-carboxylate. L-Proline + NAD+ <=> (S)-1-Pyrroline-5-carboxylate + NADH + H+ (R01248, EC 1.5.1.2). Catalysed by pyrroline-5-carboxylate reductase: proC_1 (SOV_27140), proC_2 (SOV_48390).
- L-Proline <=> (S)-1-Pyrroline-5-carboxylate. L-Proline + NADP+ <=> (S)-1-Pyrroline-5-carboxylate + NADPH + H+ (R01251, EC 1.5.1.2). Catalysed by pyrroline-5-carboxylate reductase: proC_1, proC_2.
- ADP <=> ATP. ATP + H2O <=> ADP + Orthophosphate (R00086, EC 3.6.1.15). Catalysed by nucleoside-triphosphatase: SOV_31170.
- CDP-diacylglycerol <=> Phosphatidylserine. CDP-diacylglycerol + L-Serine <=> CMP + Phosphatidylserine (R01800, EC 2.7.8.8). Catalysed by CDP-diacylglycerol---serine O-phosphatidyltransferase: SOV_26380.
- Phosphatidylserine <=> Phosphatidylethanolamine. Phosphatidylserine <=> Phosphatidylethanolamine + CO2 (R02055, EC 4.1.1.65). Catalysed by phosphatidylserine decarboxylase: SOV_12960, SOV_26390.
- Phosphatidate <=> CDP-diacylglycerol. CTP + Phosphatidate <=> Diphosphate + CDP-diacylglycerol (R01799, EC 2.7.7.41). Catalysed by phosphatidate cytidylyltransferase: cdsA (SOV_18750).
- Phosphatidate <=> 1-Acyl-sn-glycerol 3-phosphate. Phosphatidate + CoA <=> 1-Acyl-sn-glycerol 3-phosphate + Acyl-CoA (R02241, EC 2.3.1.51). Catalysed by 1-acyl-sn-glycerol-3-phosphate acyltransferase: plsC (SOV_24610).
- 1,2-Diacyl-sn-glycerol <=> Phosphatidate. ATP + 1,2-Diacyl-sn-glycerol <=> ADP + Phosphatidate (R02240, EC 2.7.1.107). Catalysed by diacylglycerol kinase (ATP): dgkA (SOV_20290).
- ADP <=> ATP. ATP + NDP <=> ADP + Nucleoside triphosphate (R00331, EC 2.7.4.6). Catalysed by nucleoside-diphosphate kinase: ndk (SOV_27200).
- L-Glutamate 5-semialdehyde <=> L-Glutamyl 5-phosphate. L-Glutamate 5-semialdehyde + Orthophosphate + NADP+ <=> L-Glutamyl 5-phosphate + NADPH + H+ (R03313, EC 1.2.1.41). Catalysed by glutamate-5-semialdehyde dehydrogenase: proA (SOV_15020).
- N-Acetyl-L-glutamate 5-semialdehyde <=> N-Acetyl-L-glutamate 5-phosphate. N-Acetyl-L-glutamate 5-semialdehyde + Orthophosphate + NADP+ <=> N-Acetyl-L-glutamate 5-phosphate + NADPH + H+ (R03443, EC 1.2.1.38). Catalysed by N-acetyl-gamma-glutamyl-phosphate reductase: argC (SOV_05070).
- L-Ornithine <=> Putrescine. L-Ornithine <=> Putrescine + CO2 (R00670, EC 4.1.1.17). Catalysed by ornithine decarboxylase: ldc (SOV_01500).
- S-Adenosylmethioninamine + Putrescine <=> Spermidine. S-Adenosylmethioninamine + Putrescine <=> 5'-Methylthioadenosine + Spermidine (R01920, EC 2.5.1.16). Catalysed by spermidine synthase: speE (SOV_11280).
- sn-Glycerol 3-phosphate <=> Glycerone phosphate. sn-Glycerol 3-phosphate + NAD+ <=> Glycerone phosphate + NADH + H+ (R00842, EC 1.1.1.94). Catalysed by glycerol-3-phosphate dehydrogenase (NAD(P)+): gpsA (SOV_24720).
- sn-Glycerol 3-phosphate <=> Glycerone phosphate. sn-Glycerol 3-phosphate + NADP+ <=> Glycerone phosphate + NADPH + H+ (R00844, EC 1.1.1.94). Catalysed by glycerol-3-phosphate dehydrogenase (NAD(P)+): gpsA.
- sn-Glycerol 3-phosphate <=> 1-Acyl-sn-glycerol 3-phosphate. Acyl phosphate + sn-Glycerol 3-phosphate <=> 1-Acyl-sn-glycerol 3-phosphate + Orthophosphate (R12241, EC 2.3.1.275). Catalysed by acyl phosphate:glycerol-3-phosphate acyltransferase: plsY (SOV_24710).
- D-Ribulose 5-phosphate <=> D-Xylulose 5-phosphate (R01529, EC 5.1.3.1). Catalysed by ribulose-phosphate 3-epimerase: rpe (SOV_26770).
- D-Fructose 6-phosphate <=> D-Fructose 1,6-bisphosphate. ATP + D-Fructose 6-phosphate <=> ADP + D-Fructose 1,6-bisphosphate (R00756, EC 2.7.1.11). Catalysed by 6-phosphofructokinase 1: pfkA (SOV_07700); ATP-dependent phosphofructokinase / diphosphate-dependent phosphofructokinase: pfkA1 (SOV_03750), pfp (SOV_20010).
- D-Fructose 1,6-bisphosphate <=> Glycerone phosphate + D-Glyceraldehyde 3-phosphate (R01068, EC 4.1.2.13). Catalysed by fructose-bisphosphate aldolase, class II: kbaY (SOV_20910), fba (SOV_22310).
- D-Glyceraldehyde 3-phosphate <=> Glycerone phosphate (R01015, EC 5.3.1.1). Catalysed by triosephosphate isomerase (TIM): tpiA (SOV_39060).
- D-Glyceraldehyde 3-phosphate <=> 3-Phospho-D-glyceroyl phosphate. D-Glyceraldehyde 3-phosphate + Orthophosphate + NAD+ <=> 3-Phospho-D-glyceroyl phosphate + NADH + H+ (R01061, EC 1.2.1.12). Catalysed by glyceraldehyde 3-phosphate dehydrogenase (phosphorylating): gap (SOV_39080).
- D-Glyceraldehyde 3-phosphate + D-Fructose 6-phosphate <=> D-Erythrose 4-phosphate + D-Xylulose 5-phosphate. D-Fructose 6-phosphate + D-Glyceraldehyde 3-phosphate <=> D-Erythrose 4-phosphate + D-Xylulose 5-phosphate (R01067, EC 2.2.1.1). Catalysed by transketolase: dxs_2 (SOV_39380), tktA (SOV_39390).
- D-Glyceraldehyde 3-phosphate + Sedoheptulose 7-phosphate <=> D-Xylulose 5-phosphate + D-Ribose 5-phosphate. Sedoheptulose 7-phosphate + D-Glyceraldehyde 3-phosphate <=> D-Ribose 5-phosphate + D-Xylulose 5-phosphate (R01641, EC 2.2.1.1). Catalysed by transketolase: dxs_2, tktA.
- D-Ribose 5-phosphate <=> 5-Phospho-alpha-D-ribose 1-diphosphate. ATP + D-Ribose 5-phosphate <=> AMP + 5-Phospho-alpha-D-ribose 1-diphosphate (R01049, EC 2.7.6.1). Catalysed by ribose-phosphate pyrophosphokinase: prs (SOV_02220).
- D-Ribose 5-phosphate <=> D-Ribulose 5-phosphate (R01056, EC 5.3.1.6). Catalysed by ribose 5-phosphate isomerase B: ywlF (SOV_41620).
- D-Glyceraldehyde 3-phosphate + Sedoheptulose 7-phosphate <=> D-Erythrose 4-phosphate + D-Fructose 6-phosphate. Sedoheptulose 7-phosphate + D-Glyceraldehyde 3-phosphate <=> D-Erythrose 4-phosphate + D-Fructose 6-phosphate (R08575, EC 2.2.1.2). Catalysed by transaldolase: tal (SOV_02900).
- D-Fructose 6-phosphate <=> D-Fructose 1,6-bisphosphate. D-Fructose 1,6-bisphosphate + H2O <=> D-Fructose 6-phosphate + Orthophosphate (R00762, EC 3.1.3.11). Catalysed by fructose-1,6-bisphosphatase II: glpX (SOV_02910).
- D-Fructose 6-phosphate <=> D-Fructose 1,6-bisphosphate. Diphosphate + D-Fructose 6-phosphate <=> Orthophosphate + D-Fructose 1,6-bisphosphate (R00764, EC 2.7.1.90). Catalysed by ATP-dependent phosphofructokinase / diphosphate-dependent phosphofructokinase: pfkA1, pfp.
- L-2-Aminoadipate <=> 2-Oxoadipate. L-2-Aminoadipate + 2-Oxoglutarate <=> 2-Oxoadipate + L-Glutamate (R01939, EC 2.6.1.39). Catalysed by 2-aminoadipate transaminase: lysN_1.
- 2-Oxoadipate <=> Glutaryl-CoA. 2-Oxoadipate + CoA + NAD+ <=> Glutaryl-CoA + CO2 + NADH + H+ (R01933, EC 1.2.1.-). Catalysed by dihydrolipoyl dehydrogenase: lpd, pdhD.
- Indole <=> L-Tryptophan. L-Serine + Indole <=> L-Tryptophan + H2O (R00674, EC 4.2.1.20). Catalysed by tryptophan synthase alpha chain: trpA; tryptophan synthase beta chain: trpB_1; tryptophan synthase beta chain: trpB_2.
- S-Adenosyl-L-methionine <=> S-Adenosylmethioninamine. S-Adenosyl-L-methionine + H+ <=> S-Adenosylmethioninamine + CO2 (R00178, EC 4.1.1.50). Catalysed by S-adenosylmethionine decarboxylase: speD (SOV_02760), speH (SOV_03500).
- L-Arginine <=> Urea + L-Ornithine. L-Arginine + H2O <=> L-Ornithine + Urea (R00551, EC 3.5.3.1). Catalysed by arginase: rocF (SOV_31120).
- L-Arginine <=> L-Citrulline. L-Arginine + H2O <=> L-Citrulline + Ammonia (R00552, EC 3.5.3.6). Catalysed by arginine deiminase: SOV_33450.
- L-Arginine <=> Agmatine. L-Arginine <=> Agmatine + CO2 (R00566, EC 4.1.1.19). Catalysed by arginine decarboxylase: speA (SOV_01900).
- Prephenate <=> 3-(4-Hydroxyphenyl)pyruvate. Prephenate + NAD+ <=> 3-(4-Hydroxyphenyl)pyruvate + CO2 + NADH + H+ (R01728, EC 1.3.1.12). Catalysed by prephenate dehydrogenase: SOV_23550.
- Isocitrate <=> 2-Oxoglutarate. Isocitrate + NAD+ <=> 2-Oxoglutarate + CO2 + NADH + H+ (R00709, EC 1.1.1.41). Catalysed by isocitrate dehydrogenase (NAD+): icd (SOV_06020).
- (S)-Malate <=> Fumarate. (S)-Malate <=> Fumarate + H2O (R01082, EC 4.2.1.2). Catalysed by fumarate hydratase subunit alpha: ttdA (SOV_11960); fumarate hydratase subunit beta: fumA (SOV_11970).
- D-Glucose 1-phosphate <=> alpha-D-Glucose 6-phosphate (R00959, EC 5.4.2.2). Catalysed by phosphomannomutase / phosphoglucomutase: algC_2.
- alpha-D-Glucose 6-phosphate <=> beta-D-Glucose 6-phosphate (R02739, EC 5.3.1.9). Catalysed by glucose-6-phosphate isomerase: pgi (SOV_40060).
- alpha-D-Glucose 6-phosphate <=> beta-D-Fructose 6-phosphate (R02740, EC 5.3.1.9). Catalysed by glucose-6-phosphate isomerase: pgi.
- alpha-D-Glucose 6-phosphate <=> D-Fructose 6-phosphate (R13199, EC 5.3.1.9). Catalysed by glucose-6-phosphate isomerase: pgi.
- D-Glucose 1-phosphate <=> D-Glucose 6-phosphate (R08639, EC 5.4.2.2). Catalysed by phosphomannomutase / phosphoglucomutase: algC_2.
- D-Glucose 6-phosphate <=> D-Glucose. ATP + D-Glucose <=> ADP + D-Glucose 6-phosphate (R00299, EC 2.7.1.1). Catalysed by hexokinase: SOV_37160.
- D-Glucose 6-phosphate <=> D-Fructose 6-phosphate (R00771, EC 5.3.1.9). Catalysed by glucose-6-phosphate isomerase: pgi.
- D-Glucose 6-phosphate <=> 1D-myo-Inositol 3-phosphate (R07324, EC 5.5.1.4). Catalysed by myo-inositol-1-phosphate synthase: SOV_32810.
- Starch <=> D-Glucose 1-phosphate. Starch + Orthophosphate <=> Amylose + D-Glucose 1-phosphate (R02111, EC 2.4.1.1). Catalysed by glycogen phosphorylase: glgP_1 (SOV_00830), glgP_2 (SOV_20000).
- L-Homoserine <=> O-Succinyl-L-homoserine. Succinyl-CoA + L-Homoserine <=> CoA + O-Succinyl-L-homoserine (R01777, EC 2.3.1.46). Catalysed by homoserine O-succinyltransferase/O-acetyltransferase: metA (SOV_37700).
- O-Succinyl-L-homoserine <=> Succinate + L-Cystathionine. O-Succinyl-L-homoserine + L-Cysteine <=> L-Cystathionine + Succinate (R03260, EC 2.5.1.48). Catalysed by cystathionine gamma-synthase: mccB (SOV_08480).
- L-Threonine <=> Glycine. L-Threonine <=> Glycine + Acetaldehyde (R00751, EC 4.1.2.48). Catalysed by threonine aldolase: ltaE (SOV_31660).
- L-Threonine <=> 2-Oxobutanoate. L-Threonine <=> 2-Oxobutanoate + Ammonia (R00996, EC 4.3.1.19). Catalysed by threonine dehydratase: tdcB_1, tdcB_2.
- Aminofructose 6-phosphate <=> Iminoerythrose 4-phosphate. Aminofructose 6-phosphate + D-Ribose 5-phosphate <=> Iminoerythrose 4-phosphate + Sedoheptulose 7-phosphate (R06590, EC 2.2.1.1). Catalysed by transketolase: dxs_2, tktA.
- AMP <=> ADP. ATP + AMP <=> 2 ADP (R00127, EC 2.7.4.3). Catalysed by adenylate kinase: adk (SOV_04240).
- IMP <=> 1-(5'-Phosphoribosyl)-5-formamido-4-imidazolecarboxamide. IMP + H2O <=> 1-(5'-Phosphoribosyl)-5-formamido-4-imidazolecarboxamide (R01127, EC 3.5.4.10). Catalysed by phosphoribosylaminoimidazolecarboxamide formyltransferase / IMP cyclohydrolase: purH_1 (SOV_11200), purH_2 (SOV_27610).
- IMP <=> Xanthosine 5'-phosphate. IMP + NAD+ + H2O <=> Xanthosine 5'-phosphate + NADH + H+ (R01130, EC 1.1.1.205). Catalysed by IMP dehydrogenase: guaB_1 (SOV_26430).
- Xanthosine 5'-phosphate <=> Xanthine. Xanthosine 5'-phosphate + Diphosphate <=> Xanthine + 5-Phospho-alpha-D-ribose 1-diphosphate (R02142, EC 2.4.2.22, 2.4.2.8). Catalysed by hypoxanthine phosphoribosyltransferase: hpt (SOV_03300); xanthine phosphoribosyltransferase: xpt (SOV_43520).
- Xanthosine 5'-phosphate <=> Xanthosine. Xanthosine 5'-phosphate + H2O <=> Xanthosine + Orthophosphate (R02719, EC 3.1.3.5). Catalysed by 5'/3'-nucleotidase: surE (SOV_26350); 5'-nucleotidase / UDP-sugar diphosphatase: yhcR (SOV_15500).
- Xanthosine <=> Xanthine. Xanthosine + Orthophosphate <=> Xanthine + alpha-D-Ribose 1-phosphate (R02297, EC 2.4.2.1). Catalysed by purine/pyrimidine-nucleoside phosphorylase: SOV_01870.
- L-Asparagine <=> L-Aspartate. L-Asparagine + H2O <=> L-Aspartate + Ammonia (R00485, EC 3.5.1.1). Catalysed by L-asparaginase: ansB (SOV_06910).
- L-Asparagine <=> L-Aspartate. ATP + L-Aspartate + L-Glutamine + H2O <=> AMP + Diphosphate + L-Asparagine + L-Glutamate (R00578, EC 6.3.5.4). Catalysed by asparagine synthase (glutamine-hydrolysing): asnO (SOV_07740).
- Ethanol <=> Acetaldehyde. Ethanol + NAD+ <=> Acetaldehyde + NADH + H+ (R00754, EC 1.1.1.1). Catalysed by alcohol dehydrogenase: dhaT (SOV_08810), adhB_1 (SOV_12350), adhB_2 (SOV_37950), adhB_3 (SOV_37960).
- 5-Phosphoribosylamine <=> 5-Phospho-alpha-D-ribose 1-diphosphate. 5-Phosphoribosylamine + Diphosphate + L-Glutamate <=> L-Glutamine + 5-Phospho-alpha-D-ribose 1-diphosphate + H2O (R01072, EC 2.4.2.14). Catalysed by amidophosphoribosyltransferase: purF_1 (SOV_11170).
- L-Leucine <=> 4-Methyl-2-oxopentanoate. L-Leucine + 2-Oxoglutarate <=> 4-Methyl-2-oxopentanoate + L-Glutamate (R01090, EC 2.6.1.42). Catalysed by branched-chain amino acid aminotransferase: ilvK, ilvE_1, ilvE_2.
- beta-D-Glucose <=> beta-D-Glucose 6-phosphate. ATP + beta-D-Glucose <=> ADP + beta-D-Glucose 6-phosphate (R01600, EC 2.7.1.1). Catalysed by hexokinase: SOV_37160.
- Apo-[acyl-carrier protein] <=> Acyl-carrier protein. CoA + Apo-[acyl-carrier protein] <=> Adenosine 3',5'-bisphosphate + Acyl-carrier protein (R01625, EC 2.7.8.7). Catalysed by holo-[acyl-carrier protein] synthase: acpS (SOV_09940).
- alpha-D-Glucose <=> alpha-D-Glucose 6-phosphate. ATP + alpha-D-Glucose <=> ADP + alpha-D-Glucose 6-phosphate (R01786, EC 2.7.1.1). Catalysed by hexokinase: SOV_37160.
- N-Acetylornithine <=> N-Acetyl-L-glutamate 5-semialdehyde. N-Acetylornithine + 2-Oxoglutarate <=> N-Acetyl-L-glutamate 5-semialdehyde + L-Glutamate (R02283, EC 2.6.1.11). Catalysed by acetylornithine/N-succinyldiaminopimelate aminotransferase: argD_1 (SOV_05100), argD_3 (SOV_43800).
- (R,R)-Butane-2,3-diol <=> (R)-Acetoin. (R,R)-Butane-2,3-diol + NAD+ <=> (R)-Acetoin + NADH + H+ (R02946, EC 1.1.1.4). Catalysed by (R,R)-butanediol dehydrogenase / meso-butanediol dehydrogenase / diacetyl reductase: gutB (SOV_28370); meso-butanediol dehydrogenase / (S,S)-butanediol dehydrogenase / diacetyl reductase: budC.
- (S,S)-Butane-2,3-diol <=> (S)-Acetoin. (S,S)-Butane-2,3-diol + NAD+ <=> (S)-Acetoin + NADH + H+ (R03707, EC 1.1.1.76). Catalysed by meso-butanediol dehydrogenase / (S,S)-butanediol dehydrogenase / diacetyl reductase: budC.
- 5-Phosphoribosylamine <=> 5'-Phosphoribosylglycinamide. ATP + 5-Phosphoribosylamine + Glycine <=> ADP + Orthophosphate + 5'-Phosphoribosylglycinamide (R04144, EC 6.3.4.13). Catalysed by phosphoribosylamine---glycine ligase: purD (SOV_36840).
- 5'-Phosphoribosylglycinamide <=> 5'-Phosphoribosyl-N-formylglycinamide. 10-Formyltetrahydrofolate + 5'-Phosphoribosylglycinamide <=> Tetrahydrofolate + 5'-Phosphoribosyl-N-formylglycinamide (R04325, EC 2.1.2.2). Catalysed by phosphoribosylglycinamide formyltransferase 1: purN (SOV_11190).
- 5'-Phosphoribosyl-N-formylglycinamide <=> 2-(Formamido)-N1-(5'-phosphoribosyl)acetamidine. ATP + 5'-Phosphoribosyl-N-formylglycinamide + L-Glutamine + H2O <=> ADP + Orthophosphate + 2-(Formamido)-N1-(5'-phosphoribosyl)acetamidine + L-Glutamate (R04463, EC 6.3.5.3). Catalysed by phosphoribosylformylglycinamidine synthase: purL (SOV_02720).
- 2-(Formamido)-N1-(5'-phosphoribosyl)acetamidine <=> Aminoimidazole ribotide. ATP + 2-(Formamido)-N1-(5'-phosphoribosyl)acetamidine <=> ADP + Orthophosphate + Aminoimidazole ribotide (R04208, EC 6.3.3.1). Catalysed by phosphoribosylformylglycinamidine cyclo-ligase: purM (SOV_11180).
- 5-Carboxyamino-1-(5-phospho-D-ribosyl)imidazole <=> 1-(5-Phospho-D-ribosyl)-5-amino-4-imidazolecarboxylate (R07405, EC 5.4.99.18). Catalysed by 5-(carboxyamino)imidazole ribonucleotide mutase: purE_1 (SOV_11150).
- 1-(5-Phospho-D-ribosyl)-5-amino-4-imidazolecarboxylate <=> 1-(5'-Phosphoribosyl)-5-amino-4-(N-succinocarboxamide)-imidazole. ATP + 1-(5-Phospho-D-ribosyl)-5-amino-4-imidazolecarboxylate + L-Aspartate <=> ADP + Orthophosphate + 1-(5'-Phosphoribosyl)-5-amino-4-(N-succinocarboxamide)-imidazole (R04591, EC 6.3.2.6). Catalysed by phosphoribosylaminoimidazole-succinocarboxamide synthase: purC (SOV_11160).
- 1-(5'-Phosphoribosyl)-5-amino-4-(N-succinocarboxamide)-imidazole <=> 1-(5'-Phosphoribosyl)-5-amino-4-imidazolecarboxamide. 1-(5'-Phosphoribosyl)-5-amino-4-(N-succinocarboxamide)-imidazole <=> Fumarate + 1-(5'-Phosphoribosyl)-5-amino-4-imidazolecarboxamide (R04559, EC 4.3.2.2). Catalysed by adenylosuccinate lyase: purB (SOV_45530).
- 1-(5'-Phosphoribosyl)-5-amino-4-imidazolecarboxamide <=> 1-(5'-Phosphoribosyl)-5-formamido-4-imidazolecarboxamide. 10-Formyltetrahydrofolate + 1-(5'-Phosphoribosyl)-5-amino-4-imidazolecarboxamide <=> Tetrahydrofolate + 1-(5'-Phosphoribosyl)-5-formamido-4-imidazolecarboxamide (R04560, EC 2.1.2.3). Catalysed by phosphoribosylaminoimidazolecarboxamide formyltransferase / IMP cyclohydrolase: purH_1, purH_2.
- meso-2,3-Butanediol <=> (S)-Acetoin. meso-2,3-Butanediol + NAD+ <=> (S)-Acetoin + NADH + H+ (R10504, EC 1.1.1.-). Catalysed by (R,R)-butanediol dehydrogenase / meso-butanediol dehydrogenase / diacetyl reductase: gutB.
- meso-2,3-Butanediol <=> (R)-Acetoin. meso-2,3-Butanediol + NAD+ <=> (R)-Acetoin + NADH + H+ (R10505, EC 1.1.1.-). Catalysed by meso-butanediol dehydrogenase / (S,S)-butanediol dehydrogenase / diacetyl reductase: budC.
- UDP-glucose <=> D-Glucose 1-phosphate. UTP + D-Glucose 1-phosphate <=> Diphosphate + UDP-glucose (R00289, EC 2.7.7.9). Catalysed by UTP--glucose-1-phosphate uridylyltransferase: gtaB_1 (SOV_40070), gtaB_2 (SOV_40380).
- D-Fructose <=> D-Fructose 6-phosphate. ATP + D-Fructose <=> ADP + D-Fructose 6-phosphate (R00760, EC 2.7.1.1). Catalysed by hexokinase: SOV_37160.
- Enzyme N6-(dihydrolipoyl)lysine + NAD+ <=> Enzyme N6-(lipoyl)lysine + NADH + H+ (R07618, EC 1.8.1.4). Catalysed by dihydrolipoyl dehydrogenase: lpd, pdhD.

Other genes on the map
- ppdK (SOV_10670): (GenBank) Pyruvate, phosphate dikinase [K01006; EC 2.7.9.1]
- plsX (SOV_17640): (GenBank) Phosphate acyltransferase [K03621; EC 2.3.1.274]

Modules complete in this genome
- Lysine biosynthesis, DAP aminotransferase pathway, aspartate => lysine (M00527)
- Valine/isoleucine biosynthesis, pyruvate => valine / 2-oxobutanoate => isoleucine (M00019)
- Cysteine biosynthesis, serine => cysteine (M00021)
- Shikimate pathway, phosphoenolpyruvate + erythrose-4P => chorismate (M00022)
- Tryptophan biosynthesis, chorismate => tryptophan (M00023)
- C10-C20 isoprenoid biosynthesis, bacteria (M00364)
- Histidine biosynthesis, PRPP => histidine (M00026)
- Threonine biosynthesis, aspartate => homoserine => threonine (M00018)
- C5 isoprenoid biosynthesis, non-mevalonate pathway (M00096)
- Leucine biosynthesis, 2-oxoisovalerate => 2-oxoisocaproate (M00432)
- Heme biosynthesis, archaea, siroheme => heme (M00847)
- dTDP-L-Rha biosynthesis, Glc-1P => dTDP-L-Rha (M00793)
